Automatically generated from KEGG database (eljungqvist/eciGEL): Toluene degradation
Organism: an organism or community that the file does not name
11 reactions and 6 genes.

1. 4-Methylmuconolactone lyase (decyclizing) (R05300), EC 5.5.1.1
   4-Methylmuconolactone → H+ + 3-Methyl-cis,cis-hexadienedioate  (cytosol)
   Genes: IB49_09890
   Note: Included by getKEGGModelForOrganism (using HMMs)

2. muconate cycloisomerase (R09229), EC 5.5.1.1
   H+ + 3-Methyl-cis,cis-hexadienedioate → 3-Methylmuconolactone  (cytosol)
   Genes: IB49_09890
   Note: Included by getKEGGModelForOrganism (using HMMs)

3. muconate cycloisomerase (reversible) (R09229_REV), EC 5.5.1.1
   3-Methylmuconolactone → H+ + 3-Methyl-cis,cis-hexadienedioate  (cytosol)
   Genes: IB49_09890
   Note: Included by getKEGGModelForOrganism (using HMMs)

4. 3-hydroxybenzaldehyde:NAD+ oxidoreductase (R07667), EC 1.2.1.28, 1.2.1.64
   H2O + NAD+ + 3-Hydroxybenzaldehyde → NADH + 2 H+ + 3-Hydroxybenzoate  (cytosol)
   Genes: IB49_05715
   Note: Included by getKEGGModelForOrganism (using HMMs)

5. 4-hydroxy-3-methylbenzaldehyde:NADP+ oxidoreductase (R11195), EC 1.2.1.96
   H2O + NADP+ + 4-Hydroxy-3-methylbenzaldehyde → NADPH + H+ + 4-Hydroxy-3-methylbenzoate  (cytosol)
   Genes: IB49_01455
   Note: Included by getKEGGModelForOrganism (using HMMs)

6. (3S)-3-Hydroxyacyl-CoA:NAD+ oxidoreductase (R05575), EC 1.1.1.35
   NAD+ + (Hydroxymethylphenyl)succinyl-CoA → NADH + H+ + Benzoylsuccinyl-CoA  (cytosol)
   Genes: IB49_00240
   Note: Included by getKEGGModelForOrganism (using HMMs)

7. (3S)-3-Hydroxyacyl-CoA:NAD+ oxidoreductase (reversible) (R05575_REV), EC 1.1.1.35
   NADH + H+ + Benzoylsuccinyl-CoA → NAD+ + (Hydroxymethylphenyl)succinyl-CoA  (cytosol)
   Genes: IB49_00240
   Note: Included by getKEGGModelForOrganism (using HMMs)

8. (reversible) (R05599_REV), EC 4.2.1.-
   (Hydroxymethylphenyl)succinyl-CoA → H2O + E-Phenylitaconyl-CoA  (cytosol)
   Genes: IB49_18375
   Note: Included by getKEGGModelForOrganism (using HMMs)

9. (R)-benzylsuccinyl-CoA:electron transfer flavoprotein oxidoreductase (reversible) (R05584_REV), EC 1.3.8.3
   2 Reduced electron-transferring flavoprotein + E-Phenylitaconyl-CoA → 2 H+ + 2 Electron-transferring flavoprotein + Benzylsuccinyl-CoA  (cytosol)
   Genes: IB49_00235
   Note: Included by getKEGGModelForOrganism (using HMMs)

10. (R)-benzylsuccinyl-CoA:electron transfer flavoprotein oxidoreductase (R05584), EC 1.3.8.3
   2 H+ + 2 Electron-transferring flavoprotein + Benzylsuccinyl-CoA → 2 Reduced electron-transferring flavoprotein + E-Phenylitaconyl-CoA  (cytosol)
   Genes: IB49_00235
   Note: Included by getKEGGModelForOrganism (using HMMs)

11. rxn03878 (R05599), EC 4.2.1.-
   H2O + E-Phenylitaconyl-CoA → (Hydroxymethylphenyl)succinyl-CoA  (cytosol)
   Genes: IB49_18375
   Note: Included by getKEGGModelForOrganism (using HMMs)